AGORA2 uncultured Clostridium sp ERR1022438: Tyrosine metabolism
Organism: uncultured Clostridium sp ERR1022438
4 reactions and 16 genes.

- 4-fumarylacetoacetate(2-) + H2O => Acetoacetate + Fumarate + H+ in the cytosol. Fumarylacetoacetase (EC 3.7.1.2), encoded by uncultured_Clostridium_sp_ERR1022438.RAST.CDS.2540.
- NAD+ + Prephenate => 3-(4-hydroxyphenyl)pyruvate + CO2 + NADH in the cytosol. prephenate dehydrogenase (EC 1.3.1.12), encoded by uncultured_Clostridium_sp_ERR1022438.RAST.CDS.2660 or (uncultured_Clostridium_sp_ERR1022438.RAST.CDS.2658 or uncultured_Clostridium_sp_ERR1022438.RAST.CDS.6300) or uncultured_Clostridium_sp_ERR1022438.RAST.CDS.6299.
- 2-Oxoglutarate + L-tyrosine <=> 3-(4-hydroxyphenyl)pyruvate + L-glutamate in the cytosol. Tyrosine Transaminase (EC 2.6.1.1, 2.6.1.5, 2.6.1.57, 2.6.1.9), encoded by uncultured_Clostridium_sp_ERR1022438.RAST.CDS.4900 or uncultured_Clostridium_sp_ERR1022438.RAST.CDS.4900 or uncultured_Clostridium_sp_ERR1022438.RAST.CDS.2716 or (uncultured_Clostridium_sp_ERR1022438.RAST.CDS.1978 or uncultured_Clostridium_sp_ERR1022438.RAST.CDS.765 or uncultured_Clostridium_sp_ERR1022438.RAST.CDS.5467 or uncultured_Clostridium_sp_ERR1022438.RAST.CDS.969 or uncultured_Clostridium_sp_ERR1022438.RAST.CDS.2230 or uncultured_Clostridium_sp_ERR1022438.RAST.CDS.4900 or uncultured_Clostridium_sp_ERR1022438.RAST.CDS.5024 or uncultured_Clostridium_sp_ERR1022438.RAST.CDS.2315 or uncultured_Clostridium_sp_ERR1022438.RAST.CDS.3332 or uncultured_Clostridium_sp_ERR1022438.RAST.CDS.3529).
- NADP+ + Prephenate => 3-(4-hydroxyphenyl)pyruvate + CO2 + NADPH in the cytosol. PrephenateNADP+ oxidoreductase(decarboxylating) (EC 1.3.1.13), encoded by uncultured_Clostridium_sp_ERR1022438.RAST.CDS.2660 or uncultured_Clostridium_sp_ERR1022438.RAST.CDS.6299.